bin92.mdl (vicru93/Community-scale-metabolic-modelling-in-AD): Nicotinate and nicotinamide metabolism
Organism: an organism or community that the file does not name
15 reactions and 24 genes.
The model file names no subsystems; reactions are grouped by the subsystem or pathway that their identifiers have in BiGG, VMH, KEGG or MetaCyc, so a group may be only a fragment of its pathway.

1. Nicotinamide amidohydrolase (rxn00938_c0), EC 3.5.1.19, 3.5.1.4
   H2O + Nicotinamide → NH3 + Niacin  (cytosol)
   Genes: bin92.fa_assembly.RAST.CDS.1079 and bin92.fa_assembly.RAST.CDS.1079_mRNA

2. nicotinic acid mononucleotide pyrophosphorylase (rxn08981_c0), EC 2.4.2.11, 6.3.4.21
   H2O + ATP + PRPP + Niacin → ADP + Phosphate + PPi + H+ + Nicotinate ribonucleotide  (cytosol)
   Genes: bin92.fa_assembly.RAST.CDS.1005_mRNA and bin92.fa_assembly.RAST.CDS.1005

3. Nicotinate D-ribonucleotide phosphohydrolase (rxn02400_c0), EC 3.1.3.5
   H2O + Nicotinate ribonucleotide → Phosphate + Nicotinate D-ribonucleoside  (cytosol)
   Genes: bin92.fa_assembly.RAST.CDS.566 and bin92.fa_assembly.RAST.CDS.780_mRNA and bin92.fa_assembly.RAST.CDS.780 and bin92.fa_assembly.RAST.CDS.566_mRNA

4. Nicotinamide-D-ribonucleotide amidohydrolase (rxn01669_c0), EC 3.5.1.42
   H2O + Nicotinamide ribonucleotide ⇌ NH3 + Nicotinate ribonucleotide  (cytosol)
   Genes: bin92.fa_assembly.RAST.CDS.1066_mRNA and bin92.fa_assembly.RAST.CDS.1066

5. ATP:nicotinamide-nucleotide adenylyltransferase (rxn02155_c0), EC 2.7.7.1, 2.7.7.18
   ATP + Nicotinate ribonucleotide ⇌ PPi + Deamido-NAD  (cytosol)
   Genes: bin92.fa_assembly.RAST.CDS.628_mRNA and bin92.fa_assembly.RAST.CDS.628

6. Deamido-NAD+:L-glutamine amido-ligase (AMP-forming) (rxn00190_c0), EC 6.3.5.1
   H2O + ATP + L-Glutamine + Deamido-NAD → NAD + PPi + AMP + L-Glutamate + 2 H+  (cytosol)
   Genes: bin92.fa_assembly.RAST.CDS.901 and bin92.fa_assembly.RAST.CDS.1486

7. deamido-NAD+:ammonia ligase (AMP-forming) (rxn00138_c0), EC 6.3.1.5, 6.3.5.1
   ATP + NH3 + Deamido-NAD → NAD + PPi + AMP + 2 H+  (cytosol)
   Genes: bin92.fa_assembly.RAST.CDS.901 and bin92.fa_assembly.RAST.CDS.1486

8. Nicotinate D-ribonucleotide:diphosphate phosphoribosyltransferase (rxn01265_c0), EC 2.4.2.11
   PPi + Nicotinate ribonucleotide ⇌ PRPP + Niacin  (cytosol)
   Genes: bin92.fa_assembly.RAST.CDS.1005_mRNA and bin92.fa_assembly.RAST.CDS.1005

9. Nicotinate-nucleotide:pyrophosphate phosphoribosyltransferase (carboxylating) (rxn02402_c0), EC 2.4.2.19
   H+ + PRPP + Quinolinate → CO2 + PPi + Nicotinate ribonucleotide  (cytosol)

10. NAD+ phosphohydrolase (rxn00076_c0), EC 3.6.1.22, 3.6.1.9
   H2O + NAD → AMP + 2 H+ + Nicotinamide ribonucleotide  (cytosol)
   Genes: bin92.fa_assembly.RAST.CDS.814_mRNA and bin92.fa_assembly.RAST.CDS.814

11. ATP:nicotinamide-nucleotide adenylyltransferase (rxn00105_c0), EC 2.7.7.1, 2.7.7.18
   ATP + Nicotinamide ribonucleotide → NAD + PPi  (cytosol)
   Genes: bin92.fa_assembly.RAST.CDS.628_mRNA and bin92.fa_assembly.RAST.CDS.628

12. NADPH:NAD+ oxidoreductase (B-specific) (rxn00083_c0), EC 1.6.1.2, 1.6.1.3, 1.6.1.1
   NAD + NADPH → NADH + NADP  (cytosol)
   Genes: bin92.fa_assembly.RAST.CDS.55_mRNA and bin92.fa_assembly.RAST.CDS.54 and bin92.fa_assembly.RAST.CDS.54_mRNA and bin92.fa_assembly.RAST.CDS.56_mRNA and bin92.fa_assembly.RAST.CDS.55 and bin92.fa_assembly.RAST.CDS.56

13. ATP:NAD+ 2'-phosphotransferase (rxn00077_c0), EC 2.7.1.23
   ATP + NAD ⇌ NADP + ADP + H+  (cytosol)
   Genes: bin92.fa_assembly.RAST.CDS.634_mRNA and bin92.fa_assembly.RAST.CDS.634

14. L-aspartate:NAD+ oxidoreductase (deaminating) (rxn05119_c0), EC 1.4.1.21
   NAD + L-Aspartate → NADH + 2 H+ + Iminoaspartate  (cytosol)

15. glycerone phosphate:iminosuccinate alkyltransferase (cyclizing) (rxn02988_c0), EC 2.5.1.72
   Iminoaspartate + Glycerone-phosphate → 2 H2O + Phosphate + Quinolinate  (cytosol)

Genes: bin92.fa_assembly.RAST.CDS.566, bin92.fa_assembly.RAST.CDS.780_mRNA, bin92.fa_assembly.RAST.CDS.780, bin92.fa_assembly.RAST.CDS.566_mRNA, bin92.fa_assembly.RAST.CDS.901, bin92.fa_assembly.RAST.CDS.1486, bin92.fa_assembly.RAST.CDS.1066_mRNA, bin92.fa_assembly.RAST.CDS.1066, bin92.fa_assembly.RAST.CDS.1079, bin92.fa_assembly.RAST.CDS.1079_mRNA, bin92.fa_assembly.RAST.CDS.628_mRNA, bin92.fa_assembly.RAST.CDS.628, bin92.fa_assembly.RAST.CDS.1005_mRNA, bin92.fa_assembly.RAST.CDS.1005, bin92.fa_assembly.RAST.CDS.814_mRNA, bin92.fa_assembly.RAST.CDS.814, bin92.fa_assembly.RAST.CDS.55_mRNA, bin92.fa_assembly.RAST.CDS.54, bin92.fa_assembly.RAST.CDS.54_mRNA, bin92.fa_assembly.RAST.CDS.56_mRNA, bin92.fa_assembly.RAST.CDS.55, bin92.fa_assembly.RAST.CDS.56, bin92.fa_assembly.RAST.CDS.634_mRNA, bin92.fa_assembly.RAST.CDS.634